One subsystem of Path2Models BMID000000140872, a genome-scale metabolic model of Lactobacillus fermentum (strain NBRC 3956 / LMG 18251): 5 reactions and 16 genes.
The model assigns no subsystems; reactions are grouped by the KEGG pathway of their KEGG reaction, so a group may be only a fragment of its pathway. Arrows are two-way because the pipeline did not curate directions.

reaction | equation | compartment | EC | gene rule | PMID
UDP-N-acetylmuramoyl-L-alanine:D-glutamate ligase(ADP-forming) | H(+) + ADP + phosphate + UDP-N-acetylmuramoyl-L-alanyl-D-glutamate(4-) ⇌ UDP-N-acetylmuramoyl-L-alaninate(3-) + ATP + D-glutamate | intracellular | 6.3.2.9 | LAF_0573 or MetaCyc_GJ2S_617_MONOMER | -
glutamate racemase | L-glutamate ⇌ D-glutamate | intracellular | 5.1.1.3 | LAF_0531 or MetaCyc_GJ2S_555_MONOMER | -
UDP-N-acetylmuramate:L-alanine ligase (ADP-forming) | H(+) + UDP-N-acetylmuramoyl-L-alaninate(3-) + ADP + phosphate ⇌ ATP + L-alanine zwitterion + UDP-N-acetyl-alpha-D-muramate | intracellular | 6.3.2.8 | LAF_1320 or MetaCyc_GJ2S_1368_MONOMER | -
L-Glutamine amidohydrolase | H2O + L-glutamine zwitterion ⇌ NH4(+) + L-glutamate | intracellular | 1.4.1.13, 1.4.7.1, 3.5.1.2, 3.5.1.38, 4.3.3.6, 6.3.5.4, 6.3.5.5 | LAF_1275 or MetaCyc_GJ2S_690_MONOMER or MetaCyc_GJ2S_772_MONOMER or MetaCyc_GJ2S_773_MONOMER or MetaCyc_GJ2S_1208_MONOMER or MetaCyc_GJ2S_1209_MONOMER or MetaCyc_GJ2S_1249_MONOMER or MetaCyc_GJ2S_1250_MONOMER or MetaCyc_GJ2S_1671_MONOMER or MetaCyc_GJ2S_1905_MONOMER | -
L-Glutamate:NADP+ oxidoreductase (deaminating) | H2O + NADP(+) + L-glutamate ⇌ H(+) + NH4(+) + 2-oxoglutarate + NADPH | intracellular | 1.4.1.13, 1.4.1.2, 1.4.1.3, 1.4.1.4 | - | -

Genes: LAF_1320, MetaCyc_GJ2S_1368_MONOMER, LAF_0573, MetaCyc_GJ2S_617_MONOMER, LAF_0531, MetaCyc_GJ2S_555_MONOMER, LAF_1275, MetaCyc_GJ2S_690_MONOMER, MetaCyc_GJ2S_772_MONOMER, MetaCyc_GJ2S_773_MONOMER, MetaCyc_GJ2S_1208_MONOMER, MetaCyc_GJ2S_1209_MONOMER, MetaCyc_GJ2S_1249_MONOMER, MetaCyc_GJ2S_1250_MONOMER, MetaCyc_GJ2S_1671_MONOMER, MetaCyc_GJ2S_1905_MONOMER

Subsystem: D-Glutamine and D-glutamate metabolism